. (ModelSEED/MicrobiomeNotebooks): biotin biosynthesis I
Organism: Bacteroides caccae ATCC 43185
9 reactions and 7 genes.
The model file names no subsystems; reactions are grouped by the subsystem or pathway that their identifiers have in BiGG, VMH, KEGG or MetaCyc, so a group may be only a fragment of its pathway.

1. 3-oxo-pimeloyl-[acp] methyl ester reductase (rxn21861_c0), EC 1.1.1.100
   NADPH + H+ + 3-Ketopimeloyl-ACP-methyl-esters ⇌ NADP + 3-hydroxypimeloyl-ACP-methyl-esters  (cytosol)
   Genes: BGJBIG_05820 or BGJBIG_05820 or BGJBIG_08760

2. RXN-11481 (rxn21862_c0), EC 4.2.1.59
   3-hydroxypimeloyl-ACP-methyl-esters → H2O + Enoylpimeloyl-ACP-methyl-esters  (cytosol)
   Genes: BGJBIG_07390

3. RXN-11482 (rxn21863_c0), EC 1.3.1.10
   NADPH + H+ + Enoylpimeloyl-ACP-methyl-esters ⇌ NADP + O-[S-(6-methoxycarbonylhexanoyl)pantetheine-4'-phosphoryl]-L-serine(1-) residue  (cytosol)
   Genes: BGJBIG_07315

4. [c0] (rxn41452_c0), EC 2.1.1.197
   S-Adenosyl-L-methionine + Malonyl-acyl-carrierprotein- ⇌ S-Adenosyl-homocysteine + Malonyl-acp-methyl-ester  (cytosol)
   Genes: BGJBIG_15695

5. 3-oxo-glutaryl-[acp] methyl ester synthase (rxn47768_c0)
   Malonyl-acyl-carrierprotein- + Malonyl-acp-methyl-ester ⇌ CO2 + ACP + 3-Ketoglutaryl-ACP-methyl-ester  (cytosol)
   Genes: BGJBIG_04370

6. 3-oxo-glutaryl-[acp] methyl ester reductase (rxn21857_c0), EC 1.1.1.100
   NADPH + H+ + 3-Ketoglutaryl-ACP-methyl-ester ⇌ NADP + 3-Hydroxyglutaryl-ACP-methyl-ester  (cytosol)
   Genes: BGJBIG_05820 or BGJBIG_08760

7. RXN-11477 (rxn21858_c0), EC 4.2.1.59
   3-Hydroxyglutaryl-ACP-methyl-ester → H2O + Enoylglutaryl-ACP-methyl-esters  (cytosol)
   Genes: BGJBIG_07390

8. RXN-11478 (rxn21859_c0), EC 1.3.1.10
   NADPH + H+ + Enoylglutaryl-ACP-methyl-esters ⇌ NADP + Glutaryl-ACP-methyl-esters  (cytosol)
   Genes: BGJBIG_07315

9. biotin synthase (rxn17731_c0), EC 2.8.1.6
   2 S-Adenosyl-L-methionine + L-Cysteine + Dethiobiotin → L-Alanine + 2 L-Methionine + BIOT + 2 5'-Deoxyadenosine  (cytosol)
   Genes: BGJBIG_15680